# Biotin metabolism - Bacillus cereus F837/76
KEGG pathway bcf00780
Organism: Bacillus cereus F837/76 (Prokaryotes > Bacteria > Bacilli > Bacillus)
Derived from the reference map by orthology, which does not show that the pathway is active here.
Class: Metabolism > Metabolism of cofactors and vitamins

Pimeloyl-ACP biosynthesis, BioC-BioH pathway, malonyl-ACP => pimeloyl-ACP (module M00572, complete in this genome)
Step 1: Malonyl-[acyl-carrier protein] => Malonyl-[acp] methyl ester. S-Adenosyl-L-methionine + Malonyl-[acyl-carrier protein] <=> S-Adenosyl-L-homocysteine + Malonyl-[acp] methyl ester (R09543, EC 2.1.1.197). Catalysed by malonyl-CoA O-methyltransferase: bcf_20475.
Step 2: Malonyl-[acp] methyl ester => 3-Ketoglutaryl-[acp] methyl ester. Malonyl-[acp] methyl ester + Malonyl-[acyl-carrier protein] <=> 3-Ketoglutaryl-[acp] methyl ester + CO2 + Acyl-carrier protein (R10115, EC 2.3.1.179). Catalysed by 3-oxoacyl-[acyl-carrier-protein] synthase II: bcf_05905.
Step 3: 3-Ketoglutaryl-[acp] methyl ester => 3-Hydroxyglutaryl-[acp] methyl ester. 3-Ketoglutaryl-[acp] methyl ester + NADPH + H+ <=> 3-Hydroxyglutaryl-[acp] methyl ester + NADP+ (R10116, EC 1.1.1.100). Catalysed by 3-oxoacyl-[acyl-carrier protein] reductase: bcf_01040, bcf_09050, bcf_16525, bcf_17620, bcf_18785, bcf_19125, bcf_23190.
Step 4: 3-Hydroxyglutaryl-[acp] methyl ester => Enoylglutaryl-[acp] methyl ester. 3-Hydroxyglutaryl-[acp] methyl ester <=> Enoylglutaryl-[acp] methyl ester + H2O (R10117, EC 4.2.1.59). Catalysed by 3-hydroxyacyl-[acyl-carrier-protein] dehydratase: bcf_14175, bcf_26470.
Step 5: Enoylglutaryl-[acp] methyl ester => Glutaryl-[acp] methyl ester. Enoylglutaryl-[acp] methyl ester + NADPH + H+ <=> Glutaryl-[acp] methyl ester + NADP+ (R10118, EC 1.3.1.10). Catalysed by enoyl-[acyl-carrier protein] reductase I: bcf_06125.
Step 6: Glutaryl-[acp] methyl ester => 3-Ketopimeloyl-[acp] methyl ester. Glutaryl-[acp] methyl ester + Malonyl-[acyl-carrier protein] <=> 3-Ketopimeloyl-[acp] methyl ester + CO2 + Acyl-carrier protein (R10119, EC 2.3.1.179). Catalysed by 3-oxoacyl-[acyl-carrier-protein] synthase II: bcf_05905.
Step 7: 3-Ketopimeloyl-[acp] methyl ester => 3-Hydroxypimeloyl-[acp] methyl ester. 3-Ketopimeloyl-[acp] methyl ester + NADPH + H+ <=> 3-Hydroxypimeloyl-[acp] methyl ester + NADP+ (R10120, EC 1.1.1.100). Catalysed by 3-oxoacyl-[acyl-carrier protein] reductase: bcf_01040, bcf_09050, bcf_16525, bcf_17620, bcf_18785, bcf_19125, bcf_23190.
Step 8: 3-Hydroxypimeloyl-[acp] methyl ester => Enoylpimeloyl-[acp] methyl ester. 3-Hydroxypimeloyl-[acp] methyl ester <=> Enoylpimeloyl-[acp] methyl ester + H2O (R10121, EC 4.2.1.59). Catalysed by 3-hydroxyacyl-[acyl-carrier-protein] dehydratase: bcf_14175, bcf_26470.
Step 9: Enoylpimeloyl-[acp] methyl ester => Pimeloyl-[acyl-carrier protein] methyl ester. Enoylpimeloyl-[acp] methyl ester + NADPH + H+ <=> Pimeloyl-[acyl-carrier protein] methyl ester + NADP+ (R10122, EC 1.3.1.10). Catalysed by enoyl-[acyl-carrier protein] reductase I: bcf_06125.
Step 10: Pimeloyl-[acyl-carrier protein] methyl ester => Pimeloyl-[acyl-carrier protein]. Pimeloyl-[acyl-carrier protein] methyl ester + H2O <=> Pimeloyl-[acyl-carrier protein] + Methanol (R09725, EC 3.1.1.85). Catalysed by pimeloyl-[acyl-carrier protein] methyl ester esterase: bcf_20480.

Biotin biosynthesis, pimeloyl-ACP/CoA => biotin (module M00123, complete in this genome)
Step 1: Pimeloyl-[acyl-carrier protein] => 8-Amino-7-oxononanoate. Pimeloyl-[acyl-carrier protein] + L-Alanine <=> 8-Amino-7-oxononanoate + Acyl-carrier protein + CO2 (R10124, EC 2.3.1.47). Catalysed by 8-amino-7-oxononanoate synthase: bcf_20485.
Step 2: New starting compound: Pimeloyl-CoA => 8-Amino-7-oxononanoate. Pimeloyl-CoA + L-Alanine <=> 8-Amino-7-oxononanoate + CoA + CO2 (R03210, EC 2.3.1.47). Catalysed by 8-amino-7-oxononanoate synthase: bcf_20485.
Step 3: 8-Amino-7-oxononanoate => 7,8-Diaminononanoate. S-Adenosyl-L-methionine + 8-Amino-7-oxononanoate <=> S-Adenosyl-4-methylthio-2-oxobutanoate + 7,8-Diaminononanoate (R03231, EC 2.6.1.62). Catalysed by adenosylmethionine---8-amino-7-oxononanoate aminotransferase: bcf_20495.
Step 4: 7,8-Diaminononanoate => Dethiobiotin. ATP + 7,8-Diaminononanoate + CO2 <=> ADP + Orthophosphate + Dethiobiotin (R03182, EC 6.3.3.3). Catalysed by dethiobiotin synthetase: bcf_20490.
Step 5: Dethiobiotin => Biotin. Dethiobiotin + Sulfur donor + 2 S-Adenosyl-L-methionine + 2 e- + 2 H+ <=> Biotin + 2 L-Methionine + 2 5'-Deoxyadenosine (R01078, EC 2.8.1.6). Catalysed by biotin synthase: bcf_20470.

Further reactions
* 8-Amino-7-(carboxyamino)nonanoate => Dethiobiotin. 8-Amino-7-(carboxyamino)nonanoate + ATP <=> Dethiobiotin + ADP + Orthophosphate (R12934, EC 6.3.3.3). Catalysed by dethiobiotin synthetase: bcf_20490.
* Biotin => Biotinyl-5'-AMP. ATP + Biotin <=> Diphosphate + Biotinyl-5'-AMP (R01074, EC 6.3.4.15). Catalysed by BirA family transcriptional regulator, biotin operon repressor / biotin---[acetyl-CoA-carboxylase] ligase: bcf_07780.
* Biotinyl-5'-AMP => Holo-[carboxylase]. Biotinyl-5'-AMP + Apo-[carboxylase] <=> AMP + Holo-[carboxylase] (R05145, EC 6.3.4.15). Catalysed by BirA family transcriptional regulator, biotin operon repressor / biotin---[acetyl-CoA-carboxylase] ligase: bcf_07780.

Modules complete in this genome
* Biotin biosynthesis, pimeloyl-ACP/CoA => biotin (M00123)
* Pimeloyl-ACP biosynthesis, BioC-BioH pathway, malonyl-ACP => pimeloyl-ACP (M00572)
